TorientalisShintoku (maureencarey/paradigm): Nucleotides
Organism: an organism or community that the file does not name
4 reactions and 5 genes.
The model file names no subsystems; reactions are grouped by the subsystem or pathway that their identifiers have in BiGG, VMH, KEGG or MetaCyc, so a group may be only a fragment of its pathway.

reaction | equation | compartment | EC | gene rule | PMID
Sulfate adenylyltransferase | ATP + H+ + Sulfate => Adenosine 5'-phosphosulfate + Diphosphate | cytosol | 2.7.7.4 | TOT_010000685-t26_1-p1 or TOT_020000165-t26_1-p1 | -
Adenosine monophosphate deaminase | AMP + H2O + H+ => IMP + Ammonium | cytosol | 3.5.4.6, 3.5.4.17 | TOT_030000388-t26_1-p1 | -
Nucleoside-diphosphate kinase (ATP dIDP) | ATP + DIDP; 2'-deoxyinosine-5'-diphosphate(3-) => ADP + DITP(4-) | cytosol | 2.7.4.6 | TOT_020000413-t26_1-p1 | -
Adenylate kinase (d form) | DAMP + DATP => 2 DADP | cytosol | - | TOT_010000582-t26_1-p1 | -